# De Novo Triacylglycerol Biosynthesis TG(i-22:0/12:0/i-21:0) (SMP0041635, PW042539)

Organism: Homo sapiens
Category: Metabolic

## Description
A triglyceride (TG, triacylglycerol, TAG, or triacylglyceride) is an ester derived from glycerol and three fatty acids. Triglycerides are the main constituents of body fat in humans and other animals, as well as vegetable fat. They are also present in the blood to enable the bidirectional transference of adipose fat and blood glucose from the liver, and are a major component of human skin oils. (Wikipedia) De novo biosynthesis of triglycerides is also known as the phosphatidic acid pathway, and it is mainly associated with the liver and adipose tissue. All membrane-localized enzymes are coloured dark green in the image. First, dihydroxyacetone phosphate (or glycerone phosphate) from glycolysis is used by the cytosolic enzyme glycerol-3-phosphate dehydrogenase [NAD(+)] to synthesize sn-glycerol 3-phosphate. Second, the mitochondrial outer membrane enzyme glycerol-3-phosphate acyltransferase esterifies an acyl-group to the sn-1 position of sn-glycerol 3-phosphate to form 1-acyl-sn-glycerol 3-phosphate (lysophosphatidic acid or LPA). The next three steps are localized to the endoplasmic reticulum membrane. The enzyme 1-acyl-sn-glycerol-3-phosphate acyltransferase converts LPA into phosphatidic acid (1,2-diacyl-sn-glycerol 3-phosphate) by esterifying an acyl-group to the sn-2 position of the glycerol backbone. Next, magnesium-dependent phosphatidate phosphatase catalyzes the conversion of phosphatidic acid into diacylglycerol. Last, the enzyme diacylglycerol O-acyltransferase synthesizes triacylglycerol from diacylglycerol and a fatty acyl-CoA.

## Reactions and transport
1. NADH + Dihydroxyacetone phosphate + Hydrogen Ion => NAD + Glycerol 3-phosphate; catalyst: Glycerol-3-phosphate dehydrogenase [NAD(+)], cytoplasmic (GPD1)
2. Isodocosanoyl-CoA + Glycerol 3-phosphate => Coenzyme A + LPA(i-22:0/0:0); catalyst: Glycerol-3-phosphate acyltransferase 1, mitochondrial (GPAM)
3. LPA(i-22:0/0:0) + Lauroyl-CoA => Coenzyme A + PA(i-22:0/12:0); catalyst: 1-acyl-sn-glycerol-3-phosphate acyltransferase alpha (AGPAT1)
4. Water + PA(i-22:0/12:0) => DG(i-22:0/12:0/0:0) + Phosphate; catalyst: Phosphatidate phosphatase LPIN1 (LPIN1)
5. Isoheneicosanoyl-CoA + DG(i-22:0/12:0/0:0) => Coenzyme A + TG(i-22:0/12:0/i-21:0); catalyst: Diacylglycerol O-acyltransferase 1 (DGAT1)

## Linked pathways
Glycolysis via Dihydroxyacetone phosphate

## Proteins
Glycerol-3-phosphate acyltransferase 1, mitochondrial (GPAM, Q9HCL2); Glycerol-3-phosphate dehydrogenase [NAD(+)], cytoplasmic (GPD1, P21695); 1-acyl-sn-glycerol-3-phosphate acyltransferase alpha (AGPAT1, Q99943); Diacylglycerol O-acyltransferase 1 (DGAT1, O75907); Phosphatidate phosphatase LPIN1 (LPIN1, Q14693)

## Metabolites
Coenzyme A; DG(i-22:0/12:0/0:0); Dihydroxyacetone phosphate; Glycerol 3-phosphate; Hydrogen Ion; Isodocosanoyl-CoA; Isoheneicosanoyl-CoA; LPA(i-22:0/0:0); Lauroyl-CoA; NAD; NADH; PA(i-22:0/12:0); Phosphate; TG(i-22:0/12:0/i-21:0); Water

## References
PMID 18238778, PMID 21873652, PMID 16214399, PMID 8944226, PMID 24549054, PMID 7772607, PMID 14702039, PMID 17974005